NP_bin_1_pep (JianfengLiu1/Biohydrogen_GEMs_iMeta): Transport, Inner Membrane
Organism: an organism or community that the file does not name
69 reactions and 15 genes.
The model file names no subsystems; reactions are grouped by the subsystem or pathway that their identifiers have in BiGG, VMH, KEGG or MetaCyc, so a group may be only a fragment of its pathway.

reaction | equation | compartment | EC | gene rule | PMID
12DGR120tipp: 1,2 diacylglycerol transport via flipping (periplasm to cytoplasm, n-C12:0) | 1,2-Diacyl-sn-glycerol (didodecanoyl, n-C12:0) [periplasm] -> 1,2-Diacyl-sn-glycerol (didodecanoyl, n-C12:0) [cytosol] | several | - | - | -
2AGPE120tipp: 2-Acyl-sn-glycero-3-phosphoethanolamine (n-C12:0) transporter via facilitated diffusion (periplasm) | 2-Acyl-sn-glycero-3-phosphoethanolamine (n-C12:0) [periplasm] -> 2-Acyl-sn-glycero-3-phosphoethanolamine (n-C12:0) [cytosol] | several | - | - | -
2AGPE140tipp: 2-Acyl-sn-glycero-3-phosphoethanolamine (n-C14:0) transporter via facilitated diffusion (periplasm) | 2-Acyl-sn-glycero-3-phosphoethanolamine (n-C14:0) [periplasm] -> 2-Acyl-sn-glycero-3-phosphoethanolamine (n-C14:0) [cytosol] | several | - | - | -
2AGPE141tipp: 2-Acyl-sn-glycero-3-phosphoethanolamine (n-C14:1) transporter via facilitated diffusion (periplasm) | 2-Acyl-sn-glycero-3-phosphoethanolamine (n-C14:1) [periplasm] -> 2-Acyl-sn-glycero-3-phosphoethanolamine (n-C14:1) [cytosol] | several | - | - | -
2AGPE160tipp: 2-Acyl-sn-glycero-3-phosphoethanolamine (n-C16:0) transporter via facilitated diffusion (periplasm) | 2-Acyl-sn-glycero-3-phosphoethanolamine (n-C16:0) [periplasm] -> 2-Acyl-sn-glycero-3-phosphoethanolamine (n-C16:0) [cytosol] | several | - | - | -
2AGPE161tipp: 2-Acyl-sn-glycero-3-phosphoethanolamine (n-C16:1) transporter via facilitated diffusion (periplasm) | 2-Acyl-sn-glycero-3-phosphoethanolamine (n-C16:1) [periplasm] -> 2-Acyl-sn-glycero-3-phosphoethanolamine (n-C16:1) [cytosol] | several | - | - | -
2AGPE180tipp: 2-Acyl-sn-glycero-3-phosphoethanolamine (n-C18:0) transporter via facilitated diffusion (periplasm) | 2-Acyl-sn-glycero-3-phosphoethanolamine (n-C18:0) [periplasm] -> 2-Acyl-sn-glycero-3-phosphoethanolamine (n-C18:0) [cytosol] | several | - | - | -
2AGPE181tipp: 2-Acyl-sn-glycero-3-phosphoethanolamine (n-C18:1) transporter via facilitated diffusion (periplasm) | 2-Acyl-sn-glycero-3-phosphoethanolamine (n-C18:1) [periplasm] -> 2-Acyl-sn-glycero-3-phosphoethanolamine (n-C18:1) [cytosol] | several | - | - | -
2AGPG120tipp: 2-Acyl-sn-glycero-3-phosphoglycerol (n-C12:0) transporter via facilitated diffusion (periplasm) | 2-Acyl-sn-glycero-3-phosphoglycerol (n-C12:0) [periplasm] -> 2-Acyl-sn-glycero-3-phosphoglycerol (n-C12:0) [cytosol] | several | - | - | -
2AGPG140tipp: 2-Acyl-sn-glycero-3-phosphoglycerol (n-C14:0) transporter via facilitated diffusion (periplasm) | 2-Acyl-sn-glycero-3-phosphoglycerol (n-C14:0) [periplasm] -> 2-Acyl-sn-glycero-3-phosphoglycerol (n-C14:0) [cytosol] | several | - | - | -
2AGPG141tipp: 2-Acyl-sn-glycero-3-phosphoglycerol (n-C14:1) transporter via facilitated diffusion (periplasm) | 2-Acyl-sn-glycero-3-phosphoglycerol (n-C14:1) [periplasm] -> 2-Acyl-sn-glycero-3-phosphoglycerol (n-C14:1) [cytosol] | several | - | - | -
2AGPG160tipp: 2-Acyl-sn-glycero-3-phosphoglycerol (n-C16:0) transporter via facilitated diffusion (periplasm) | 2-Acyl-sn-glycero-3-phosphoglycerol (n-C16:0) [periplasm] -> 2-Acyl-sn-glycero-3-phosphoglycerol (n-C16:0) [cytosol] | several | - | - | -
2AGPG161tipp: 2-Acyl-sn-glycero-3-phosphoglycerol (n-C16:1) transporter via facilitated diffusion (periplasm) | 2-Acyl-sn-glycero-3-phosphoglycerol (n-C16:1) [periplasm] -> 2-Acyl-sn-glycero-3-phosphoglycerol (n-C16:1) [cytosol] | several | - | - | -
2AGPG180tipp: 2-Acyl-sn-glycero-3-phosphoglycerol (n-C18:0) transporter via facilitated diffusion (periplasm) | 2-Acyl-sn-glycero-3-phosphoglycerol (n-C18:0) [periplasm] -> 2-Acyl-sn-glycero-3-phosphoglycerol (n-C18:0) [cytosol] | several | - | - | -
2AGPG181tipp: 2-Acyl-sn-glycero-3-phosphoglycerol (n-C18:1) transporter via facilitated diffusion (periplasm) | 2-Acyl-sn-glycero-3-phosphoglycerol (n-C18:1) [periplasm] -> 2-Acyl-sn-glycero-3-phosphoglycerol (n-C18:1) [cytosol] | several | - | - | -
ADNt2pp: Adenosine transport in via proton symport (periplasm) | Adenosine [periplasm] + H+ [periplasm] -> Adenosine [cytosol] + H+ [cytosol] | several | - | NP_bin_1_GM000827 | -
ALAALAabcpp: D-alanyl-D-alanine (DalaDala) transport via ABC system (periplasm) | D-Alanyl-D-alanine [periplasm] + ATP [cytosol] + H2O [cytosol] -> ADP [cytosol] + D-Alanyl-D-alanine [cytosol] + H+ [cytosol] + Phosphate [cytosol] | several | - | - | -
CD2t4pp: Cadmium (Cd+2) transport out via proton antiport (periplasm) | Cadmium [cytosol] + H+ [periplasm] + Potassium [periplasm] -> Cadmium [periplasm] + H+ [cytosol] + Potassium [cytosol] | several | - | NP_bin_1_GM001181 or (NP_bin_1_GM001525 and NP_bin_1_GM001526) or (NP_bin_1_GM001181 and NP_bin_1_GM001525 and NP_bin_1_GM001526) | -
CO2tpp: CO2 transporter via diffusion (periplasm) | CO2 [periplasm] <-> CO2 [cytosol] | several | - | none (spontaneous) | -
COBALTt4pp: Cobalt transport out via proton antiporter (periplasm) | Co2+ [cytosol] + H+ [periplasm] + Potassium [periplasm] -> Co2+ [periplasm] + H+ [cytosol] + Potassium [cytosol] | several | - | NP_bin_1_GM001181 or (NP_bin_1_GM001525 and NP_bin_1_GM001526) or (NP_bin_1_GM001181 and NP_bin_1_GM001525 and NP_bin_1_GM001526) | -
CYTDt2pp: Cytidine transport in via proton symport (periplasm) | Cytidine [periplasm] + H+ [periplasm] -> Cytidine [cytosol] + H+ [cytosol] | several | - | NP_bin_1_GM000827 | -
Cotpp: Co transport via diffusion (periplasm to cytosol) | Carbon monoxide [periplasm] <-> Carbon monoxide [cytosol] | several | - | none (spontaneous) | -
DADNt2pp: Deoxyadenosine transport in via proton symport (periplasm) | Deoxyadenosine [periplasm] + H+ [periplasm] -> Deoxyadenosine [cytosol] + H+ [cytosol] | several | - | NP_bin_1_GM000827 | -
DALAt2pp: D-alanine transport in via proton symport (periplasm) | D-Alanine [periplasm] + H+ [periplasm] -> D-Alanine [cytosol] + H+ [cytosol] | several | - | - | -
DCYTt2pp: Deoxycytidine transport in via proton symport (periplasm) | Deoxycytidine [periplasm] + H+ [periplasm] -> Deoxycytidine [cytosol] + H+ [cytosol] | several | - | NP_bin_1_GM000827 | -
DGSNt2pp: Deoxyguanosine transport in via proton symport (periplasm) | Deoxyguanosine [periplasm] + H+ [periplasm] -> Deoxyguanosine [cytosol] + H+ [cytosol] | several | - | NP_bin_1_GM000827 | -
DINSt2pp: Deoxyinosine transport in via proton symport (periplasm) | Deoxyinosine [periplasm] + H+ [periplasm] -> Deoxyinosine [cytosol] + H+ [cytosol] | several | - | NP_bin_1_GM000827 | -
DURIt2pp: Deoxyuridine transport in via proton symport (periplasm) | Deoxyuridine [periplasm] + H+ [periplasm] -> Deoxyuridine [cytosol] + H+ [cytosol] | several | - | NP_bin_1_GM000827 | -
FALDtpp: Formaldehyde transport via diffusion (periplasm) | Formaldehyde [periplasm] <-> Formaldehyde [cytosol] | several | - | none (spontaneous) | -
FRUpts2pp: Fructose transport via PEP:Pyr PTS (f6p generating) (periplasm) | D-Fructose [periplasm] + Phosphoenolpyruvate [cytosol] -> D-Fructose 6-phosphate [cytosol] + Pyruvate [cytosol] | several | - | NP_bin_1_GM001686 | -
FRUptspp: D-fructose transport via PEP:Pyr PTS (periplasm) | D-Fructose [periplasm] + Phosphoenolpyruvate [cytosol] -> D-Fructose 1-phosphate [cytosol] + Pyruvate [cytosol] | several | - | NP_bin_1_GM001686 | -
GLCptspp: D-glucose transport via PEP:Pyr PTS (periplasm) | D-Glucose [periplasm] + Phosphoenolpyruvate [cytosol] -> D-Glucose 6-phosphate [cytosol] + Pyruvate [cytosol] | several | - | NP_bin_1_GM001686 | -
GLYC3Pt6pp: Glycerol-3-phosphate : phosphate antiporter (periplasm) | Glycerol 3-phosphate [periplasm] + Phosphate [cytosol] -> Glycerol 3-phosphate [cytosol] + Phosphate [periplasm] | several | - | NP_bin_1_GM000410 | -
GLYCtpp: Glycerol transport via channel (periplasm) | Glycerol [cytosol] <-> Glycerol [periplasm] | several | - | none (spontaneous) | -
GSNt2pp: Guanosine transport in via proton symport (periplasm) | Guanosine [periplasm] + H+ [periplasm] -> Guanosine [cytosol] + H+ [cytosol] | several | - | NP_bin_1_GM000827 | -
H2Otpp: H2O transport via diffusion (periplasm) | H2O [periplasm] <-> H2O [cytosol] | several | - | none (spontaneous) | -
INDOLEt2pp: Indole transport via proton symport, irreversible (periplasm) | H+ [periplasm] + Indole [periplasm] -> H+ [cytosol] + Indole [cytosol] | several | - | NP_bin_1_GM001464 | -
INSt2pp: Inosine transport in via proton symport (periplasm) | H+ [periplasm] + Inosine [periplasm] -> H+ [cytosol] + Inosine [cytosol] | several | - | NP_bin_1_GM000827 | -
LYXt2pp: L-Lyxose transport via proton symport (periplasm) | H+ [periplasm] + L-Lyxose [periplasm] -> H+ [cytosol] + L-Lyxose [cytosol] | several | - | NP_bin_1_GM001240 | -
MEOHtrpp: Methanol reversible transport via diffusion (periplasm) | Methanol [periplasm] <-> Methanol [cytosol] | several | - | none (spontaneous) | -
MNLptspp: Mannitol transport via PEP:Pyr PTS (periplasm) | D-Mannitol [periplasm] + Phosphoenolpyruvate [cytosol] -> D-Mannitol 1-phosphate [cytosol] + Pyruvate [cytosol] | several | - | NP_bin_1_GM001686 or NP_bin_1_GM001688 or (NP_bin_1_GM001686 and NP_bin_1_GM001688) | -
NH4t3pp: Ammonia transport out via proton antiport | H+ [periplasm] + Ammonium [cytosol] -> H+ [cytosol] + Ammonium [periplasm] | several | - | NP_bin_1_GM001035 | -
NI2t4pp: Nickel transport out via antiport (periplasm) | H+ [periplasm] + Potassium [periplasm] + Nickel [cytosol] -> H+ [cytosol] + Potassium [cytosol] + Nickel [periplasm] | several | - | NP_bin_1_GM001181 or (NP_bin_1_GM001525 and NP_bin_1_GM001526) or (NP_bin_1_GM001181 and NP_bin_1_GM001525 and NP_bin_1_GM001526) | -
PA120abcpp: Phosphatidate transport via ABC system (n-C12:0, periplasm) | ATP [cytosol] + H2O [cytosol] + 1,2-didodecanoyl-sn-glycerol 3-phosphate [cytosol] -> ADP [cytosol] + H+ [cytosol] + 1,2-didodecanoyl-sn-glycerol 3-phosphate [periplasm] + Phosphate [cytosol] | several | - | NP_bin_1_GM000149 | -
PE120abcpp: Phosphatidylethanolamine transport via ABC system (n-C12:0, periplasm) | ATP [cytosol] + H2O [cytosol] + Phosphatidylethanolamine (didodecanoyl, n-C12:0) [cytosol] -> ADP [cytosol] + H+ [cytosol] + Phosphatidylethanolamine (didodecanoyl, n-C12:0) [periplasm] + Phosphate [cytosol] | several | - | NP_bin_1_GM000149 | -
PE140abcpp: Phosphatidylethanolamine transport via ABC system (n-C14:0, periplasm) | ATP [cytosol] + H2O [cytosol] + Phosphatidylethanolamine (ditetradecanoyl, n-C14:0) [cytosol] -> ADP [cytosol] + H+ [cytosol] + Phosphatidylethanolamine (ditetradecanoyl, n-C14:0) [periplasm] + Phosphate [cytosol] | several | - | NP_bin_1_GM000149 | -
PE141abcpp: Phosphatidylethanolamine transport via ABC system (n-C14:1, periplasm) | ATP [cytosol] + H2O [cytosol] + Phosphatidylethanolamine (ditetradec-7-enoyl, n-C14:1) [cytosol] -> ADP [cytosol] + H+ [cytosol] + Phosphatidylethanolamine (ditetradec-7-enoyl, n-C14:1) [periplasm] + Phosphate [cytosol] | several | - | NP_bin_1_GM000149 | -
PE160abcpp: Phosphatidylethanolamine transport via ABC system (n-C16:0, periplasm) | ATP [cytosol] + H2O [cytosol] + Phosphatidylethanolamine (dihexadecanoyl, n-C16:0) [cytosol] -> ADP [cytosol] + H+ [cytosol] + Phosphatidylethanolamine (dihexadecanoyl, n-C16:0) [periplasm] + Phosphate [cytosol] | several | - | NP_bin_1_GM000149 | -
PE161abcpp: Phosphatidylethanolamine transport via ABC system (n-C16:1, periplasm) | ATP [cytosol] + H2O [cytosol] + Phosphatidylethanolamine (dihexadec-9enoyl, n-C16:1) [cytosol] -> ADP [cytosol] + H+ [cytosol] + Phosphatidylethanolamine (dihexadec-9enoyl, n-C16:1) [periplasm] + Phosphate [cytosol] | several | - | NP_bin_1_GM000149 | -
PE180abcpp: Phosphatidylethanolamine transport via ABC system (n-C18:0, periplasm) | ATP [cytosol] + H2O [cytosol] + Phosphatidylethanolamine (dioctadecanoyl, n-C18:0) [cytosol] -> ADP [cytosol] + H+ [cytosol] + Phosphatidylethanolamine (dioctadecanoyl, n-C18:0) [periplasm] + Phosphate [cytosol] | several | - | NP_bin_1_GM000149 | -
PE181abcpp: Phosphatidylethanolamine transport via ABC system (n-C18:1, periplasm) | ATP [cytosol] + H2O [cytosol] + Phosphatidylethanolamine (dioctadec-11-enoyl, n-C18:1) [cytosol] -> ADP [cytosol] + H+ [cytosol] + Phosphatidylethanolamine (dioctadec-11-enoyl, n-C18:1) [periplasm] + Phosphate [cytosol] | several | - | NP_bin_1_GM000149 | -
PG120abcpp: Phosphatidylglycerol transport via ABC system (n-C12:0, periplasm) | ATP [cytosol] + H2O [cytosol] + Phosphatidylglycerol (didodecanoyl, n-C12:0) [cytosol] -> ADP [cytosol] + H+ [cytosol] + Phosphatidylglycerol (didodecanoyl, n-C12:0) [periplasm] + Phosphate [cytosol] | several | - | NP_bin_1_GM000149 | -
PG140abcpp: Phosphatidylglycerol transport via ABC system (n-C14:0, periplasm) | ATP [cytosol] + H2O [cytosol] + Phosphatidylglycerol (ditetradecanoyl, n-C14:0) [cytosol] -> ADP [cytosol] + H+ [cytosol] + Phosphatidylglycerol (ditetradecanoyl, n-C14:0) [periplasm] + Phosphate [cytosol] | several | - | NP_bin_1_GM000149 | -
PG141abcpp: Phosphatidylglycerol transport via ABC system (n-C14:1, periplasm) | ATP [cytosol] + H2O [cytosol] + Phosphatidylglycerol (ditetradec-7-enoyl, n-C14:1) [cytosol] -> ADP [cytosol] + H+ [cytosol] + Phosphatidylglycerol (ditetradec-7-enoyl, n-C14:1) [periplasm] + Phosphate [cytosol] | several | - | NP_bin_1_GM000149 | -
PG160abcpp: Phosphatidylglycerol transport via ABC system (n-C16:0, periplasm) | ATP [cytosol] + H2O [cytosol] + Phosphatidylglycerol (dihexadecanoyl, n-C16:0) [cytosol] -> ADP [cytosol] + H+ [cytosol] + Phosphatidylglycerol (dihexadecanoyl, n-C16:0) [periplasm] + Phosphate [cytosol] | several | - | NP_bin_1_GM000149 | -
PG161abcpp: Phosphatidylglycerol transport via ABC system (n-C16:1, periplasm) | ATP [cytosol] + H2O [cytosol] + Phosphatidylglycerol (dihexadec-9-enoyl, n-C16:1) [cytosol] -> ADP [cytosol] + H+ [cytosol] + Phosphatidylglycerol (dihexadec-9-enoyl, n-C16:1) [periplasm] + Phosphate [cytosol] | several | - | NP_bin_1_GM000149 | -
PG180abcpp: Phosphatidylglycerol transport via ABC system (n-C18:0, periplasm) | ATP [cytosol] + H2O [cytosol] + Phosphatidylglycerol (dioctadecanoyl, n-C18:0) [cytosol] -> ADP [cytosol] + H+ [cytosol] + Phosphatidylglycerol (dioctadecanoyl, n-C18:0) [periplasm] + Phosphate [cytosol] | several | - | NP_bin_1_GM000149 | -
PG181abcpp: Phosphatidylglycerol transport via ABC system (n-C18:1, periplasm) | ATP [cytosol] + H2O [cytosol] + Phosphatidylglycerol (dioctadec-11-enoyl, n-C18:1) [cytosol] -> ADP [cytosol] + H+ [cytosol] + Phosphatidylglycerol (dioctadec-11-enoyl, n-C18:1) [periplasm] + Phosphate [cytosol] | several | - | NP_bin_1_GM000149 | -
PGP120abcpp: Phosphatidylglycerophosphate transport via ABC system (n-C12:0, periplasm) | ATP [cytosol] + H2O [cytosol] + Phosphatidylglycerophosphate (didodecanoyl, n-C12:0) [cytosol] -> ADP [cytosol] + H+ [cytosol] + Phosphatidylglycerophosphate (didodecanoyl, n-C12:0) [periplasm] + Phosphate [cytosol] | several | - | NP_bin_1_GM000149 | -
PROGLYabcpp: L-Prolinylglycine (Pro-Gly) transport via ABC system (periplasm) | ATP [cytosol] + H2O [cytosol] + L-Prolinylglycine [periplasm] -> ADP [cytosol] + H+ [cytosol] + Phosphate [cytosol] + L-Prolinylglycine [cytosol] | several | - | - | -
RMNtpp: L-rhamnose transport via proton symport (periplasm) | H+ [periplasm] + L-Rhamnose [periplasm] -> H+ [cytosol] + L-Rhamnose [cytosol] | several | - | NP_bin_1_GM001240 | -
SO4t4pp_1: Sulfate transport via sodium symport | Sodium [periplasm] + Sulfate [periplasm] -> Sodium [cytosol] + Sulfate [cytosol] | several | - | NP_bin_1_GM001034 | -
THMDt2pp: Thymidine transport in via proton symport (periplasm) | H+ [periplasm] + Thymidine [periplasm] -> H+ [cytosol] + Thymidine [cytosol] | several | - | NP_bin_1_GM000827 | -
URAt2pp: Uracil transport in via proton symport (periplasm) | H+ [periplasm] + Uracil [periplasm] -> H+ [cytosol] + Uracil [cytosol] | several | - | NP_bin_1_GM000824 | -
URIt2pp: Uridine transport in via proton symport (periplasm) | H+ [periplasm] + Uridine [periplasm] -> H+ [cytosol] + Uridine [cytosol] | several | - | NP_bin_1_GM000827 | -
XANt2pp: Xanthine transport in via proton symport (periplasm) | H+ [periplasm] + Xanthine [periplasm] -> H+ [cytosol] + Xanthine [cytosol] | several | - | NP_bin_1_GM000824 | -
XTSNt2rpp: Xanthosine transport via proton symport (periplasm) | H+ [periplasm] + Xanthosine [periplasm] -> H+ [cytosol] + Xanthosine [cytosol] | several | - | NP_bin_1_GM000827 | -
XYLt2pp: D-xylose transport in via proton symport (periplasm) | H+ [periplasm] + D-Xylose [periplasm] -> H+ [cytosol] + D-Xylose [cytosol] | several | - | NP_bin_1_GM000566 or NP_bin_1_GM000810 | -
ZN2t4pp: Zinc transport out via antiport (periplasm) | H+ [periplasm] + Potassium [periplasm] + Zinc [cytosol] -> H+ [cytosol] + Potassium [cytosol] + Zinc [periplasm] | several | - | NP_bin_1_GM001181 or (NP_bin_1_GM001525 and NP_bin_1_GM001526) or (NP_bin_1_GM001181 and NP_bin_1_GM001525 and NP_bin_1_GM001526) | -

Genes: NP_bin_1_GM000827, NP_bin_1_GM001181, NP_bin_1_GM001525, NP_bin_1_GM001526, NP_bin_1_GM001686, NP_bin_1_GM000410, NP_bin_1_GM001464, NP_bin_1_GM001240, NP_bin_1_GM001688, NP_bin_1_GM001035, NP_bin_1_GM000149, NP_bin_1_GM001034, NP_bin_1_GM000824, NP_bin_1_GM000566, NP_bin_1_GM000810